Pathway: Biosynthesis of secondary metabolites - Occallatibacter riparius (part 1 of 2)
KEGG pathway orp01110
Organism: Occallatibacter riparius (Prokaryotes > Bacteria > Acidobacteriota > Occallatibacter)
Genes are placed on KEGG's reference pathway by orthology. The organism may not use every step.
Only part of this genome's gene assignments is listed here.
Class: Pathway map

[Valine/isoleucine biosynthesis, pyruvate => valine / 2-oxobutanoate => isoleucine (module M00019, complete in this genome)]
Step 1: Pyruvate <=> (S)-2-Acetolactate. (S)-2-Acetolactate + CO2 <=> 2 Pyruvate (R00226, EC 2.2.1.6). Catalysed by acetolactate synthase I/II/III large subunit: ilvB (MOP44_17205); acetolactate synthase I/III small subunit: ilvN (MOP44_17200).
Step 2: (S)-2-Acetolactate <=> 3-Hydroxy-3-methyl-2-oxobutanoic acid (R05071, EC 1.1.1.86). Catalysed by ketol-acid reductoisomerase: ilvC (MOP44_17195).
Step 3: 3-Hydroxy-3-methyl-2-oxobutanoic acid <=> (R)-2,3-Dihydroxy-3-methylbutanoate. (R)-2,3-Dihydroxy-3-methylbutanoate + NADP+ <=> 3-Hydroxy-3-methyl-2-oxobutanoic acid + NADPH + H+ (R04440, EC 1.1.1.86). Catalysed by ketol-acid reductoisomerase: ilvC.
Alternative to steps 2-3: (S)-2-Acetolactate => (R)-2,3-Dihydroxy-3-methylbutanoate. (R)-2,3-Dihydroxy-3-methylbutanoate + NADP+ <=> (S)-2-Acetolactate + NADPH + H+ (R04439, EC 1.1.1.86). Catalysed by ketol-acid reductoisomerase: ilvC.
Step 4: (R)-2,3-Dihydroxy-3-methylbutanoate <=> 3-Methyl-2-oxobutanoic acid. (R)-2,3-Dihydroxy-3-methylbutanoate <=> 3-Methyl-2-oxobutanoic acid + H2O (R04441, EC 4.2.1.9). Catalysed by dihydroxy-acid dehydratase: ilvD (MOP44_17215).
Step 5: 3-Methyl-2-oxobutanoic acid <=> L-Valine. Reaction R01214.
Step 6: New starting compound: 2-Oxobutanoate <=> (S)-2-Aceto-2-hydroxybutanoate. Pyruvate + 2-Oxobutanoate <=> (S)-2-Aceto-2-hydroxybutanoate + CO2 (R08648, EC 2.2.1.6). Catalysed by acetolactate synthase I/II/III large subunit: ilvB; acetolactate synthase I/III small subunit: ilvN.
Step 7: (S)-2-Aceto-2-hydroxybutanoate <=> (R)-3-Hydroxy-3-methyl-2-oxopentanoate (R05069, EC 1.1.1.86). Catalysed by ketol-acid reductoisomerase: ilvC.
Step 8: (R)-3-Hydroxy-3-methyl-2-oxopentanoate <=> (R)-2,3-Dihydroxy-3-methylpentanoate. (R)-2,3-Dihydroxy-3-methylpentanoate + NADP+ <=> (R)-3-Hydroxy-3-methyl-2-oxopentanoate + NADPH + H+ (R05068, EC 1.1.1.86). Catalysed by ketol-acid reductoisomerase: ilvC.
Step 9: (R)-2,3-Dihydroxy-3-methylpentanoate <=> (S)-3-Methyl-2-oxopentanoic acid. (R)-2,3-Dihydroxy-3-methylpentanoate <=> (S)-3-Methyl-2-oxopentanoic acid + H2O (R05070, EC 4.2.1.9). Catalysed by dihydroxy-acid dehydratase: ilvD.
Step 10: (S)-3-Methyl-2-oxopentanoic acid <=> L-Isoleucine. Reaction R02199.

[Glyoxylate cycle (module M00012, complete in this genome)]
Step 1: Acetyl-CoA + Oxaloacetate <=> Citrate. Citrate + CoA <=> Acetyl-CoA + H2O + Oxaloacetate (R00351, EC 2.3.3.5). Catalysed by 2-methylcitrate synthase: prpC (MOP44_03420).
Step 2: Citrate <=> cis-Aconitate. Citrate <=> cis-Aconitate + H2O (R01325, EC 4.2.1.3). Catalysed by aconitate hydratase A / 2-methylisocitrate dehydratase: acnA (MOP44_03170).
Step 3: cis-Aconitate <=> Isocitrate. Isocitrate <=> cis-Aconitate + H2O (R01900, EC 4.2.1.3). Catalysed by aconitate hydratase A / 2-methylisocitrate dehydratase: acnA.
Step 4: Isocitrate <=> Glyoxylate. Isocitrate <=> Succinate + Glyoxylate (R00479, EC 4.1.3.1). Catalysed by isocitrate/methylisocitrate lyase: aceA (MOP44_16055).
Step 5: Acetyl-CoA + Glyoxylate <=> (S)-Malate. (S)-Malate + CoA <=> Acetyl-CoA + H2O + Glyoxylate (R00472, EC 2.3.3.9). Catalysed by malate synthase: aceB (MOP44_16050).
Step 6: (S)-Malate <=> Oxaloacetate. (S)-Malate + NAD+ <=> Oxaloacetate + NADH + H+ (R00342, EC 1.1.1.37). Catalysed by malate dehydrogenase: mdh (MOP44_21980).

[Tryptophan biosynthesis, chorismate => tryptophan (module M00023, complete in this genome)]
Step 1: Chorismate <=> Anthranilate. Chorismate + Ammonia <=> Anthranilate + Pyruvate + H2O (R00985, EC 4.1.3.27). Catalysed by anthranilate synthase component I: trpE (MOP44_26245). Alternatively: Chorismate + L-Glutamine <=> Anthranilate + Pyruvate + L-Glutamate (R00986, EC 4.1.3.27). Catalysed by anthranilate synthase component I: trpE.
Step 2: Anthranilate <=> N-(5-Phospho-D-ribosyl)anthranilate. N-(5-Phospho-D-ribosyl)anthranilate + Diphosphate <=> Anthranilate + 5-Phospho-alpha-D-ribose 1-diphosphate (R01073, EC 2.4.2.18). Catalysed by anthranilate phosphoribosyltransferase: trpD (MOP44_05340).
Step 3: N-(5-Phospho-D-ribosyl)anthranilate <=> 1-(2-Carboxyphenylamino)-1-deoxy-D-ribulose 5-phosphate. Reaction R03509.
Step 4: 1-(2-Carboxyphenylamino)-1-deoxy-D-ribulose 5-phosphate <=> Indoleglycerol phosphate. 1-(2-Carboxyphenylamino)-1-deoxy-D-ribulose 5-phosphate <=> Indoleglycerol phosphate + CO2 + H2O (R03508, EC 4.1.1.48). Catalysed by indole-3-glycerol phosphate synthase: trpC (MOP44_08990).
Step 5: Indoleglycerol phosphate <=> L-Tryptophan. L-Serine + Indoleglycerol phosphate <=> L-Tryptophan + D-Glyceraldehyde 3-phosphate + H2O (R02722, EC 4.2.1.20). Catalysed by tryptophan synthase alpha chain: trpA (MOP44_08965); tryptophan synthase beta chain: trpB (MOP44_08970).

[Leucine biosynthesis, 2-oxoisovalerate => 2-oxoisocaproate (module M00432, complete in this genome)]
Step 1: 3-Methyl-2-oxobutanoic acid + Acetyl-CoA <=> alpha-Isopropylmalate. Reaction R01213.
Step 2: alpha-Isopropylmalate <=> (2R,3S)-3-Isopropylmalate. alpha-Isopropylmalate <=> 2-Isopropylmaleate + H2O (R03968, EC 4.2.1.33). Catalysed by 3-isopropylmalate/(R)-2-methylmalate dehydratase large subunit: leuC (MOP44_17225); 3-isopropylmalate/(R)-2-methylmalate dehydratase small subunit: leuD (MOP44_17220). Then: (2R,3S)-3-Isopropylmalate <=> 2-Isopropylmaleate + H2O (R04001, EC 4.2.1.33). Catalysed by 3-isopropylmalate/(R)-2-methylmalate dehydratase large subunit: leuC; 3-isopropylmalate/(R)-2-methylmalate dehydratase small subunit: leuD.
Step 3: (2R,3S)-3-Isopropylmalate => 4-Methyl-2-oxopentanoate. (2R,3S)-3-Isopropylmalate + NAD+ <=> (2S)-2-Isopropyl-3-oxosuccinate + NADH + H+ (R04426, EC 1.1.1.85). Catalysed by 3-isopropylmalate dehydrogenase: leuB (MOP44_17230). Then: 4-Methyl-2-oxopentanoate + CO2 <=> (2S)-2-Isopropyl-3-oxosuccinate (R01652). Non-enzymatic.

[Cysteine biosynthesis, serine => cysteine (module M00021, complete in this genome)]
Step 1: L-Serine <=> O-Acetyl-L-serine. L-Serine + Acetyl-CoA <=> O-Acetyl-L-serine + CoA (R00586, EC 2.3.1.30). Catalysed by serine O-acetyltransferase: cysE (MOP44_02255).
Step 2: O-Acetyl-L-serine + Hydrogen sulfide <=> L-Cysteine. O-Acetyl-L-serine + Hydrogen sulfide <=> L-Cysteine + Acetate (R00897, EC 2.5.1.47). Catalysed by cysteine synthase: cysK (MOP44_02260), cysK (MOP44_10280).

[Histidine biosynthesis, PRPP => histidine (module M00026, partly present)]
Step 1: 5-Phospho-alpha-D-ribose 1-diphosphate <=> 1-(5-Phospho-D-ribosyl)-ATP. 1-(5-Phospho-D-ribosyl)-ATP + Diphosphate <=> ATP + 5-Phospho-alpha-D-ribose 1-diphosphate (R01071, EC 2.4.2.17). Catalysed by ATP phosphoribosyltransferase: hisG (MOP44_03920).
Step 2: 1-(5-Phospho-D-ribosyl)-ATP <=> Phosphoribosyl-AMP. Reaction R04035.
Step 3: Phosphoribosyl-AMP <=> 5-(5-Phospho-D-ribosylaminoformimino)-1-(5-phosphoribosyl)-imidazole-4-carboxamide. Phosphoribosyl-AMP + H2O <=> 5-(5-Phospho-D-ribosylaminoformimino)-1-(5-phosphoribosyl)-imidazole-4-carboxamide (R04037, EC 3.5.4.19). Catalysed by phosphoribosyl-AMP cyclohydrolase: hisI (MOP44_03925).
Step 4: 5-(5-Phospho-D-ribosylaminoformimino)-1-(5-phosphoribosyl)-imidazole-4-carboxamide <=> N-(5'-Phospho-D-1'-ribulosylformimino)-5-amino-1-(5''-phospho-D-ribosyl)-4-imidazolecarboxamide. Reaction R04640.
Step 5: N-(5'-Phospho-D-1'-ribulosylformimino)-5-amino-1-(5''-phospho-D-ribosyl)-4-imidazolecarboxamide <=> D-erythro-1-(Imidazol-4-yl)glycerol 3-phosphate. N-(5'-Phospho-D-1'-ribulosylformimino)-5-amino-1-(5''-phospho-D-ribosyl)-4-imidazolecarboxamide + L-Glutamine <=> D-erythro-1-(Imidazol-4-yl)glycerol 3-phosphate + 1-(5'-Phosphoribosyl)-5-amino-4-imidazolecarboxamide + L-Glutamate (R04558, EC 4.3.2.10). Catalysed by imidazole glycerol-phosphate synthase subunit HisF: hisF (MOP44_03895); imidazole glycerol-phosphate synthase subunit HisH: hisH (MOP44_03900).
Step 6: D-erythro-1-(Imidazol-4-yl)glycerol 3-phosphate <=> 3-(Imidazol-4-yl)-2-oxopropyl phosphate. D-erythro-1-(Imidazol-4-yl)glycerol 3-phosphate <=> 3-(Imidazol-4-yl)-2-oxopropyl phosphate + H2O (R03457, EC 4.2.1.19). Catalysed by imidazoleglycerol-phosphate dehydratase: hisB (MOP44_03905).
Step 7: 3-(Imidazol-4-yl)-2-oxopropyl phosphate <=> L-Histidinol phosphate. Reaction R03243.
Step 8: L-Histidinol phosphate <=> L-Histidinol. Reaction R03013.
Step 9: L-Histidinol <=> L-Histidinal. L-Histidinol + NAD+ <=> L-Histidinal + NADH + H+ (R03012, EC 1.1.1.23). Catalysed by histidinol dehydrogenase: hisD (MOP44_03915).
Step 10: L-Histidinal <=> L-Histidine. L-Histidinal + H2O + NAD+ <=> L-Histidine + NADH + H+ (R01163, EC 1.1.1.23). Catalysed by histidinol dehydrogenase: hisD.

[C5 isoprenoid biosynthesis, non-mevalonate pathway (module M00096, partly present)]
Step 1: D-Glyceraldehyde 3-phosphate + Pyruvate <=> 1-Deoxy-D-xylulose 5-phosphate. Pyruvate + D-Glyceraldehyde 3-phosphate <=> 1-Deoxy-D-xylulose 5-phosphate + CO2 (R05636, EC 2.2.1.7). Catalysed by 1-deoxy-D-xylulose-5-phosphate synthase: dxs (MOP44_26600).
Step 2: 1-Deoxy-D-xylulose 5-phosphate <=> 2-C-Methyl-D-erythritol 4-phosphate. 2-C-Methyl-D-erythritol 4-phosphate + NADP+ <=> 1-Deoxy-D-xylulose 5-phosphate + NADPH + H+ (R05688, EC 1.1.1.267). Catalysed by 1-deoxy-D-xylulose-5-phosphate reductoisomerase: dxr (MOP44_16420).
Step 3: 2-C-Methyl-D-erythritol 4-phosphate <=> 4-(Cytidine 5'-diphospho)-2-C-methyl-D-erythritol. 2-C-Methyl-D-erythritol 4-phosphate + CTP <=> 4-(Cytidine 5'-diphospho)-2-C-methyl-D-erythritol + Diphosphate (R05633, EC 2.7.7.60). Catalysed by 2-C-methyl-D-erythritol 4-phosphate cytidylyltransferase: ispD (MOP44_11805).
Step 4: 4-(Cytidine 5'-diphospho)-2-C-methyl-D-erythritol <=> 2-Phospho-4-(cytidine 5'-diphospho)-2-C-methyl-D-erythritol. Reaction R05634.
Step 5: 2-Phospho-4-(cytidine 5'-diphospho)-2-C-methyl-D-erythritol <=> 2-C-Methyl-D-erythritol 2,4-cyclodiphosphate. 2-Phospho-4-(cytidine 5'-diphospho)-2-C-methyl-D-erythritol <=> 2-C-Methyl-D-erythritol 2,4-cyclodiphosphate + CMP (R05637, EC 4.6.1.12). Catalysed by 2-C-methyl-D-erythritol 2,4-cyclodiphosphate synthase: ispF (MOP44_11810).
Step 6: 2-C-Methyl-D-erythritol 2,4-cyclodiphosphate <=> 1-Hydroxy-2-methyl-2-butenyl 4-diphosphate. 2-C-Methyl-D-erythritol 2,4-cyclodiphosphate + 2 Reduced ferredoxin <=> 1-Hydroxy-2-methyl-2-butenyl 4-diphosphate + H2O + 2 Oxidized ferredoxin (R08689, EC 1.17.7.1). Catalysed by (E)-4-hydroxy-3-methylbut-2-enyl-diphosphate synthase: ispG (MOP44_15065). Alternatively: 1-Hydroxy-2-methyl-2-butenyl 4-diphosphate + H2O + Oxidized flavodoxin <=> 2-C-Methyl-D-erythritol 2,4-cyclodiphosphate + Reduced flavodoxin (R10859, EC 1.17.7.3). Catalysed by (E)-4-hydroxy-3-methylbut-2-enyl-diphosphate synthase: ispG.
Step 7: 1-Hydroxy-2-methyl-2-butenyl 4-diphosphate <=> Isopentenyl diphosphate. Reaction R05884.
Step 8: Isopentenyl diphosphate <=> Dimethylallyl diphosphate. Reaction R01123.

[Siroheme biosynthesis, glutamyl-tRNA => siroheme (module M00846, partly present)]
Step 1: L-Glutamyl-tRNA(Glu) <=> (S)-4-Amino-5-oxopentanoate. L-Glutamyl-tRNA(Glu) + NADPH + H+ <=> (S)-4-Amino-5-oxopentanoate + tRNA(Glu) + NADP+ (R04109, EC 1.2.1.70). Catalysed by glutamyl-tRNA reductase: hemA (MOP44_17815).
Step 2: (S)-4-Amino-5-oxopentanoate <=> 5-Aminolevulinate. Reaction R02272.
Step 3: 5-Aminolevulinate <=> Porphobilinogen. 2 5-Aminolevulinate <=> Porphobilinogen + 2 H2O (R00036, EC 4.2.1.24). Catalysed by porphobilinogen synthase: hemB (MOP44_09640).
Step 4: Porphobilinogen <=> Hydroxymethylbilane. 4 Porphobilinogen + H2O <=> Hydroxymethylbilane + 4 Ammonia (R00084, EC 2.5.1.61). Catalysed by hydroxymethylbilane synthase: hemC (MOP44_17820).
Step 5: Hydroxymethylbilane <=> Uroporphyrinogen III. Reaction R03165.
Step 6: Uroporphyrinogen III <=> Precorrin 2. 2 S-Adenosyl-L-methionine + Uroporphyrinogen III <=> 2 S-Adenosyl-L-homocysteine + Precorrin 2 (R03194, EC 2.1.1.107). Catalysed by uroporphyrin-III C-methyltransferase / precorrin-2 dehydrogenase / sirohydrochlorin ferrochelatase: cysG (MOP44_27260).
Step 7: Precorrin 2 <=> Sirohydrochlorin. Precorrin 2 + NAD+ <=> Sirohydrochlorin + NADH + H+ (R03947, EC 1.3.1.76). Catalysed by uroporphyrin-III C-methyltransferase / precorrin-2 dehydrogenase / sirohydrochlorin ferrochelatase: cysG.
Step 8: Sirohydrochlorin <=> Siroheme. Siroheme + 2 H+ <=> Fe2+ + Sirohydrochlorin (R02864, EC 4.99.1.4). Catalysed by uroporphyrin-III C-methyltransferase / precorrin-2 dehydrogenase / sirohydrochlorin ferrochelatase: cysG.

[Heme biosynthesis, plants and bacteria, glutamate => heme (module M00121, partly present)]
Step 1: L-Glutamate <=> L-Glutamyl-tRNA(Glu). tRNA(Glu) + L-Glutamate + ATP <=> L-Glutamyl-tRNA(Glu) + Diphosphate + AMP (R05578, EC 6.1.1.17). Catalysed by glutamyl-tRNA synthetase: MOP44_03720.
Step 2: L-Glutamyl-tRNA(Glu) <=> (S)-4-Amino-5-oxopentanoate. Reaction R04109 (hemA), as in step 1 of module M00846.
Step 3: (S)-4-Amino-5-oxopentanoate <=> 5-Aminolevulinate. Reaction R02272.
Step 4: 5-Aminolevulinate <=> Porphobilinogen. Reaction R00036 (hemB), as in step 3 of module M00846.
Step 5: Porphobilinogen <=> Hydroxymethylbilane. Reaction R00084 (hemC), as in step 4 of module M00846.
Step 6: Hydroxymethylbilane <=> Uroporphyrinogen III. Reaction R03165.
Step 7: Uroporphyrinogen III <=> Coproporphyrinogen III. Uroporphyrinogen III <=> Coproporphyrinogen III + 4 CO2 (R03197, EC 4.1.1.37). Catalysed by uroporphyrinogen decarboxylase: hemE (MOP44_18490).
Step 8: Coproporphyrinogen III <=> Protoporphyrinogen IX. Reaction R03220 or R06895.
Step 9: Protoporphyrinogen IX => Protoporphyrin. Reaction R03222 or R09489 or R12605.
Step 10: Protoporphyrin <=> Heme. Reaction R00310.

[Ornithine-ammonia cycle (module M00978, partly present)]
Step 1: Ammonia <=> L-Glutamine. ATP + L-Glutamate + Ammonia <=> ADP + Orthophosphate + L-Glutamine (R00253, EC 6.3.1.2). Catalysed by glutamine synthetase: MOP44_26450.
Step 2: L-Glutamine <=> Carbamoyl phosphate. 2 ATP + L-Glutamine + HCO3- + H2O <=> 2 ADP + Orthophosphate + L-Glutamate + Carbamoyl phosphate (R00575, EC 6.3.5.5). Catalysed by carbamoyl-phosphate synthase large subunit: carB (MOP44_21155); carbamoyl-phosphate synthase small subunit: carA (MOP44_21145).
Step 3: Carbamoyl phosphate <=> L-Citrulline. Carbamoyl phosphate + L-Ornithine <=> Orthophosphate + L-Citrulline (R01398, EC 2.1.3.3). Catalysed by ornithine carbamoyltransferase: argF (MOP44_23805).
Step 4: L-Citrulline <=> N-(L-Arginino)succinate. ATP + L-Citrulline + L-Aspartate <=> AMP + Diphosphate + N-(L-Arginino)succinate (R01954, EC 6.3.4.5). Catalysed by argininosuccinate synthase: argG (MOP44_27605).
Step 5: N-(L-Arginino)succinate <=> L-Arginine. N-(L-Arginino)succinate <=> Fumarate + L-Arginine (R01086, EC 4.3.2.1). Catalysed by argininosuccinate lyase: argH (MOP44_23815).
Step 6: L-Arginine <=> CO2 + Ammonia. Reaction R13308.

[Lysine biosynthesis, DAP aminotransferase pathway, aspartate => lysine (module M00527, partly present)]
Step 1: L-Aspartate <=> 4-Phospho-L-aspartate. ATP + L-Aspartate <=> ADP + 4-Phospho-L-aspartate (R00480, EC 2.7.2.4). Catalysed by aspartate kinase: lysC (MOP44_25040).
Step 2: 4-Phospho-L-aspartate <=> L-Aspartate 4-semialdehyde. L-Aspartate 4-semialdehyde + Orthophosphate + NADP+ <=> 4-Phospho-L-aspartate + NADPH + H+ (R02291, EC 1.2.1.11). Catalysed by aspartate-semialdehyde dehydrogenase: asd (MOP44_25035).
Step 3: L-Aspartate 4-semialdehyde <=> (2S,4S)-4-Hydroxy-2,3,4,5-tetrahydrodipicolinate. L-Aspartate 4-semialdehyde + Pyruvate <=> (2S,4S)-4-Hydroxy-2,3,4,5-tetrahydrodipicolinate + H2O (R10147, EC 4.3.3.7). Catalysed by 4-hydroxy-tetrahydrodipicolinate synthase: dapA (MOP44_25065).
Step 4: (2S,4S)-4-Hydroxy-2,3,4,5-tetrahydrodipicolinate <=> 2,3,4,5-Tetrahydrodipicolinate. Reaction R04198 or R04199.
Step 5: 2,3,4,5-Tetrahydrodipicolinate <=> LL-2,6-Diaminoheptanedioate. Reaction R07613.
Step 6: LL-2,6-Diaminoheptanedioate <=> meso-2,6-Diaminoheptanedioate. Reaction R02735.
Step 7: meso-2,6-Diaminoheptanedioate <=> L-Lysine. meso-2,6-Diaminoheptanedioate <=> L-Lysine + CO2 (R00451, EC 4.1.1.20). Catalysed by diaminopimelate decarboxylase: lysA (MOP44_18800).

[Shikimate pathway, phosphoenolpyruvate + erythrose-4P => chorismate (module M00022, partly present)]
Step 1: Phosphoenolpyruvate + D-Erythrose 4-phosphate <=> 2-Dehydro-3-deoxy-D-arabino-heptonate 7-phosphate. Phosphoenolpyruvate + D-Erythrose 4-phosphate + H2O <=> 2-Dehydro-3-deoxy-D-arabino-heptonate 7-phosphate + Orthophosphate (R01826, EC 2.5.1.54). Catalysed by 3-deoxy-7-phosphoheptulonate synthase: MOP44_26185; 3-deoxy-7-phosphoheptulonate synthase: aroF (MOP44_08955), aroF (MOP44_19555), aroF (MOP44_24870).
Step 2: 2-Dehydro-3-deoxy-D-arabino-heptonate 7-phosphate <=> 3-Dehydroquinate. 2-Dehydro-3-deoxy-D-arabino-heptonate 7-phosphate <=> 3-Dehydroquinate + Orthophosphate (R03083, EC 4.2.3.4). Catalysed by 3-dehydroquinate synthase: aroB (MOP44_12390).
Step 3: 3-Dehydroquinate <=> 3-Dehydroshikimate. Reaction R03084.
Step 4: 3-Dehydroshikimate <=> Shikimate. Reaction R02413.
Step 5: Shikimate <=> Shikimate 3-phosphate. Reaction R02412.
Step 6: Shikimate 3-phosphate <=> 5-O-(1-Carboxyvinyl)-3-phosphoshikimate. Phosphoenolpyruvate + Shikimate 3-phosphate <=> Orthophosphate + 5-O-(1-Carboxyvinyl)-3-phosphoshikimate (R03460, EC 2.5.1.19). Catalysed by 3-phosphoshikimate 1-carboxyvinyltransferase: aroA (MOP44_23155).
Step 7: 5-O-(1-Carboxyvinyl)-3-phosphoshikimate <=> Chorismate. 5-O-(1-Carboxyvinyl)-3-phosphoshikimate <=> Chorismate + Orthophosphate (R01714, EC 4.2.3.5). Catalysed by chorismate synthase: aroC (MOP44_12340).

[Trehalose biosynthesis, D-glucose-1P => trehalose (module M00565, partly present)]
Step 1: D-Glucose 1-phosphate <=> ADP-glucose. ATP + D-Glucose 1-phosphate <=> Diphosphate + ADP-glucose (R00948, EC 2.7.7.27). Catalysed by glucose-1-phosphate adenylyltransferase: glgC (MOP44_08350).
Step 2: ADP-glucose <=> Amylose. Reaction R02421.
Step 3: Amylose <=> Starch. Reaction R02110.
Step 4: Starch <=> Maltodextrin. Starch + n H2O <=> (n+1) Maltodextrin (R11261, EC 3.2.1.68). Catalysed by isoamylase: glgX (MOP44_17860).
Step 5: Maltodextrin <=> 1-alpha-D-[(1->4)-alpha-D-Glucosyl](n-1)-alpha-D-glucopyranoside (R01824, EC 5.4.99.15). Catalysed by (1->4)-alpha-D-glucan 1-alpha-D-glucosylmutase: treY (MOP44_11555).
Step 6: 1-alpha-D-[(1->4)-alpha-D-Glucosyl](n-1)-alpha-D-glucopyranoside <=> alpha,alpha-Trehalose. 1-alpha-D-[(1->4)-alpha-D-Glucosyl](n-1)-alpha-D-glucopyranoside + H2O <=> alpha,alpha-Trehalose + Maltodextrin (R11256, EC 3.2.1.141). Catalysed by maltooligosyltrehalose trehalohydrolase: treZ (MOP44_11560).

[C10-C20 isoprenoid biosynthesis, bacteria (module M00364, partly present)]
Step 1: Dimethylallyl diphosphate + Isopentenyl diphosphate <=> Geranyl diphosphate. Dimethylallyl diphosphate + Isopentenyl diphosphate <=> Diphosphate + Geranyl diphosphate (R01658, EC 2.5.1.1). Catalysed by geranylgeranyl diphosphate synthase, type II: MOP44_25475.
Step 2: Geranyl diphosphate + Isopentenyl diphosphate <=> trans,trans-Farnesyl diphosphate. Geranyl diphosphate + Isopentenyl diphosphate <=> Diphosphate + trans,trans-Farnesyl diphosphate (R02003, EC 2.5.1.10). Catalysed by geranylgeranyl diphosphate synthase, type II: MOP44_25475.
Step 3: trans,trans-Farnesyl diphosphate + Isopentenyl diphosphate <=> Geranylgeranyl diphosphate. trans,trans-Farnesyl diphosphate + Isopentenyl diphosphate <=> Diphosphate + Geranylgeranyl diphosphate (R02061, EC 2.5.1.29). Catalysed by geranylgeranyl diphosphate synthase, type II: MOP44_25475.

[Further reactions]
Acetyl-CoA <=> Acetoacetyl-CoA. 2 Acetyl-CoA <=> CoA + Acetoacetyl-CoA (R00238, EC 2.3.1.9). Catalysed by acetyl-CoA C-acetyltransferase: MOP44_12035, bktB (MOP44_16065).
(1R,6R)-6-Hydroxy-2-succinylcyclohexa-2,4-diene-1-carboxylate <=> 2-Succinylbenzoate. 2-Succinylbenzoate + H2O <=> (1R,6R)-6-Hydroxy-2-succinylcyclohexa-2,4-diene-1-carboxylate (R04031, EC 4.2.1.113). Catalysed by o-succinylbenzoate synthase: menC (MOP44_19590).
Glycine <=> Ammonia. Glycine + Tetrahydrofolate + NAD+ <=> 5,10-Methylenetetrahydrofolate + Ammonia + CO2 + NADH + H+ (R01221, EC 1.4.1.27). Catalysed by glycine cleavage system P protein (glycine dehydrogenase) subunit 1: gcvPA (MOP44_01920); glycine cleavage system P protein (glycine dehydrogenase) subunit 2: gcvPB (MOP44_01925); dihydrolipoyl dehydrogenase: lpdA (MOP44_08625); glycine cleavage system T protein (aminomethyltransferase): gcvT (MOP44_05170); glycine cleavage system H protein: gcvH (MOP44_01915).
GTP <=> 2,5-Diamino-6-(5-phospho-D-ribosylamino)pyrimidin-4(3H)-one. GTP + 4 H2O <=> Formate + 2,5-Diamino-6-(5-phospho-D-ribosylamino)pyrimidin-4(3H)-one + 2 Orthophosphate (R00425, EC 3.5.4.25). Catalysed by GTP cyclohydrolase II: ribA (MOP44_19170); 3,4-dihydroxy 2-butanone 4-phosphate synthase / GTP cyclohydrolase II: ribB (MOP44_18735).
2,5-Diamino-6-(5-phospho-D-ribosylamino)pyrimidin-4(3H)-one <=> 5-Amino-6-(5'-phosphoribosylamino)uracil. 2,5-Diamino-6-(5-phospho-D-ribosylamino)pyrimidin-4(3H)-one + H2O <=> 5-Amino-6-(5'-phosphoribosylamino)uracil + Ammonia (R03459, EC 3.5.4.26). Catalysed by diaminohydroxyphosphoribosylaminopyrimidine deaminase / 5-amino-6-(5-phosphoribosylamino)uracil reductase: ribD (MOP44_21100).
5-Amino-6-(5'-phosphoribosylamino)uracil <=> 5-Amino-6-(5'-phospho-D-ribitylamino)uracil. 5-Amino-6-(5'-phospho-D-ribitylamino)uracil + NADP+ <=> 5-Amino-6-(5'-phosphoribosylamino)uracil + NADPH + H+ (R03458, EC 1.1.1.193). Catalysed by diaminohydroxyphosphoribosylaminopyrimidine deaminase / 5-amino-6-(5-phosphoribosylamino)uracil reductase: ribD.
D-Ribulose 5-phosphate <=> L-3,4-Dihydroxybutan-2-one 4-phosphate. D-Ribulose 5-phosphate <=> L-3,4-Dihydroxybutan-2-one 4-phosphate + Formate (R07281, EC 4.1.99.12). Catalysed by 3,4-dihydroxy 2-butanone 4-phosphate synthase / GTP cyclohydrolase II: ribB.
5-Amino-6-(1-D-ribitylamino)uracil + L-3,4-Dihydroxybutan-2-one 4-phosphate <=> 6,7-Dimethyl-8-(D-ribityl)lumazine. 5-Amino-6-(1-D-ribitylamino)uracil + L-3,4-Dihydroxybutan-2-one 4-phosphate <=> 6,7-Dimethyl-8-(D-ribityl)lumazine + 2 H2O + Orthophosphate (R04457, EC 2.5.1.78). Catalysed by 6,7-dimethyl-8-ribityllumazine synthase: ribH (MOP44_11675).
Demethylmenaquinol <=> Menaquinol. Demethylmenaquinol + S-Adenosyl-L-methionine <=> Menaquinol + S-Adenosyl-L-homocysteine (R09736, EC 2.1.1.163). Catalysed by demethylmenaquinone methyltransferase / 2-methoxy-6-polyprenyl-1,4-benzoquinol methylase: MOP44_12385.
4-Hydroxybenzoate + all-trans-Polyprenyl diphosphate <=> 4-Hydroxy-3-polyprenylbenzoate. all-trans-Polyprenyl diphosphate + 4-Hydroxybenzoate <=> 4-Hydroxy-3-polyprenylbenzoate + Diphosphate (R05000, EC 2.5.1.39). Catalysed by 4-hydroxybenzoate polyprenyltransferase: ubiA (MOP44_25270).
4-Hydroxy-3-polyprenylbenzoate <=> 2-Polyprenylphenol. 2-Polyprenylphenol + CO2 <=> 4-Hydroxy-3-polyprenylbenzoate (R04985, EC 4.1.1.98). Catalysed by 4-hydroxy-3-polyprenylbenzoate decarboxylase: MOP44_16255.
2-Methoxy-6-all-trans-polyprenyl-1,4-benzoquinol <=> 5-Methoxy-2-methyl-3-(all-trans-polyprenyl)benzene-1,4-diol. S-Adenosyl-L-methionine + 2-Methoxy-6-all-trans-polyprenyl-1,4-benzoquinol <=> S-Adenosyl-L-homocysteine + 5-Methoxy-2-methyl-3-(all-trans-polyprenyl)benzene-1,4-diol (R09737, EC 2.1.1.201). Catalysed by demethylmenaquinone methyltransferase / 2-methoxy-6-polyprenyl-1,4-benzoquinol methylase: MOP44_12385.
